Pinene, camphor and geraniol degradation - Alicyclobacillus acidocaldarius subsp. acidocaldarius Tc-4-1
KEGG pathway aad00907
Organism: Alicyclobacillus acidocaldarius subsp. acidocaldarius Tc-4-1 (Prokaryotes > Bacteria > Bacilli > Alicyclobacillus)
Derived from the reference map by orthology, which does not show that the pathway is active here.
Class: Metabolism > Metabolism of terpenoids and polyketides

Reactions:
  3-Hydroxy-3-(4-methylpent-3-en-1-yl)glutaryl-CoA => 7-Methyl-3-oxo-6-octenoyl-CoA. 3-Hydroxy-3-(4-methylpent-3-en-1-yl)glutaryl-CoA <=> 7-Methyl-3-oxo-6-octenoyl-CoA + Acetate (R08090, EC 4.1.3.4). Catalysed by hydroxymethylglutaryl-CoA lyase: hmgL (TC41_2173).
  7-Methyl-3-oxo-6-octenoyl-CoA => 5-Methylhex-4-enoyl-CoA. 7-Methyl-3-oxo-6-octenoyl-CoA + CoA <=> 5-Methylhex-4-enoyl-CoA + Acetyl-CoA (R08091, EC 2.3.1.16). Catalysed by acetyl-CoA acyltransferase: atoB (TC41_1396), atoB (TC41_0187), fadA (TC41_1489).
  (2E)-5-Methylhexa-2,4-dienoyl-CoA => 3-Hydroxy-5-methylhex-4-enoyl-CoA. (2E)-5-Methylhexa-2,4-dienoyl-CoA + H2O <=> 3-Hydroxy-5-methylhex-4-enoyl-CoA (R08093, EC 4.2.1.17). Catalysed by enoyl-CoA hydratase: paaG (TC41_0827).
  3-Hydroxy-5-methylhex-4-enoyl-CoA => 5-Methyl-3-oxo-4-hexenoyl-CoA. 3-Hydroxy-5-methylhex-4-enoyl-CoA + NAD+ <=> 5-Methyl-3-oxo-4-hexenoyl-CoA + NADH + H+ (R08094, EC 1.1.1.35). Catalysed by 3-hydroxyacyl-CoA dehydrogenase: TC41_1172.
  5-Methyl-3-oxo-4-hexenoyl-CoA => 3-Methylcrotonyl-CoA. 5-Methyl-3-oxo-4-hexenoyl-CoA + CoA <=> 3-Methylcrotonyl-CoA + Acetyl-CoA (R08095, EC 2.3.1.16). Catalysed by acetyl-CoA acyltransferase: atoB, fadA.
  cis-2-Methyl-5-isopropylhexa-2,5-dienoyl-CoA => 3-Hydroxy-2,6-dimethyl-5-methylene-heptanoyl-CoA. cis-2-Methyl-5-isopropylhexa-2,5-dienoyl-CoA + H2O <=> 3-Hydroxy-2,6-dimethyl-5-methylene-heptanoyl-CoA (R06411, EC 4.2.1.17). Catalysed by enoyl-CoA hydratase: paaG.
  trans-2-Methyl-5-isopropylhexa-2,5-dienoyl-CoA => 3-Hydroxy-2,6-dimethyl-5-methylene-heptanoyl-CoA. trans-2-Methyl-5-isopropylhexa-2,5-dienoyl-CoA + H2O <=> 3-Hydroxy-2,6-dimethyl-5-methylene-heptanoyl-CoA (R06412, EC 4.2.1.17). Catalysed by enoyl-CoA hydratase: paaG.
